AGORA2 Acinetobacter baumannii AB 2008 23 01 01 7: Fatty acid oxidation
Organism: Acinetobacter baumannii AB 2008 23 01 01 7
8 reactions and 10 genes.

- Acetyl-CoA + Butanoyl-CoA ⇌ 3-Oxohexanoyl-CoA + CoA in the cytosol. acetyl-CoA C-acyltransferase (butanoyl-CoA) (r) (EC 2.3.1.16), encoded by (B757_RS0102610 or B757_RS0106045 or B757_RS0111080 or B757_RS0119655 or B757_RS0106000) or (B757_RS0105210 or B757_RS0102610 or B757_RS0106045 or B757_RS0111080 or B757_RS0106000 or B757_RS0119655 or B757_RS0102350). MetaNetX MNXR343.
- Acetyl-CoA + Hexanoyl-CoA (n-C6:0CoA) ⇌ 3-Oxooctanoyl-CoA + CoA in the cytosol. acetyl-CoA C-acyltransferase (hexanoyl-CoA) (r) (EC 2.3.1.16), encoded by B757_RS0106000 or B757_RS0119655 or B757_RS0102610 or B757_RS0106045 or B757_RS0111080. MetaNetX MNXR344.
- Acetyl-CoA + Octanoyl-CoA (n-C8:0CoA) ⇌ 3-Oxodecanoyl-CoA + CoA in the cytosol. acetyl-CoA C-acyltransferase (octanoyl-CoA) (r) (EC 2.3.1.16), encoded by B757_RS0102610 or B757_RS0106045 or B757_RS0111080 or B757_RS0119655 or B757_RS0106000. MetaNetX MNXR345.
- Acetyl-CoA + Decanoyl-CoA (n-C10:0CoA) ⇌ 3-Oxododecanoyl-CoA + CoA in the cytosol. acetyl-CoA C-acyltransferase (decanoyl-CoA) (r) (EC 2.3.1.16), encoded by B757_RS0106000 or B757_RS0119655 or B757_RS0106045 or B757_RS0102610 or B757_RS0111080. MetaNetX MNXR346.
- Acetyl-CoA + Dodecanoyl-CoA (n-C12:0CoA) ⇌ 3-Oxotetradecanoyl-CoA + CoA in the cytosol. acetyl-CoA C-acyltransferase (dodecanoyl-CoA) (r) (EC 2.3.1.16), encoded by B757_RS0111080 or B757_RS0106045 or B757_RS0102610 or B757_RS0106000 or B757_RS0119655. MetaNetX MNXR347.
- Acetyl-CoA + Tetradecanoyl-CoA (n-C14:0CoA) ⇌ 3-oxopalmitoyl-CoA(4-) + CoA in the cytosol. acetyl-CoA C-acyltransferase (tetradecanoyl-CoA) (r) (EC 2.3.1.16), encoded by B757_RS0119655 or B757_RS0106000 or B757_RS0111080 or B757_RS0102610 or B757_RS0106045. MetaNetX MNXR348.
- acyl carrier protein + Acetyl-CoA ⇌ Acetyl-ACP + CoA in the cytosol. Acetyl Coenzyme A Acp Transacylase (EC 2.3.1.38), encoded by B757_RS0100715 and unknown gene. MetaNetX MNXR35617.
- acyl carrier protein + Malonyl-CoA ⇌ CoA + Malonyl-[acyl-carrier protein] in the cytosol. Malonyl Coenzyme A-Acp Transacylase (EC 2.3.1.85), encoded by B757_RS0115865 or B757_RS0101420. MetaNetX MNXR35619.